iCTH775 (maranasgroup/iCTH669): One carbon pool by folate
Organism: an organism or community that the file does not name
5 reactions and 4 genes.
The model file names no subsystems; reactions are grouped by the subsystem or pathway that their identifiers have in BiGG, VMH, KEGG or MetaCyc, so a group may be only a fragment of its pathway.

reaction | equation | compartment | EC | gene rule | PMID
FTCL: 5-Formyltetrahydrofolate cyclo-ligase (ADP-forming) | 5 Formyltetrahydrofolate c + ATP_c -> ADP_c + 5 10 Methenyltetrahydrofolate c + Phosphate_c | cytosol | 6.3.3.2 | CLO1313_RS04920_CDS_1 | -
FGFTh: N2-Formyl-N1-(5-phospho-D-ribosyl)glycinamide formyltransferase, chloroplast | GAR_c + H2O_c + 5 10 Methenyltetrahydrofolate c -> N Formyl GAR c + 2 H plus c + Tetrahydrofolate_c | cytosol | 2.1.2.2 | CLO1313_RS05155_CDS_1 | -
DHFR2i: Dihydrofolate reductase (NAD+) | Dihydrofolate_c + H plus c + NADH_c -> NAD_c + Tetrahydrofolate_c | cytosol | 1.5.1.3 | CLO1313_RS05255_CDS_1 | -
MTHFO_nadp: 5-methyltetrahydrofolate:NADP+ oxidoreductase | H plus c + 5 10 Methylenetetrahydrofolate c + NADPH_c -> 5 Methyltetrahydrofolate c + NADP_c | cytosol | 1.5.1.20 | CLO1313_RS10810_CDS_1 | -
MTHFO: 5-methyltetrahydrofolate:NAD+ oxidoreductase | H plus c + 5 10 Methylenetetrahydrofolate c + NADH_c -> 5 Methyltetrahydrofolate c + NAD_c | cytosol | 1.5.1.20 | CLO1313_RS10810_CDS_1 | -

Genes: CLO1313_RS05255_CDS_1, CLO1313_RS10810_CDS_1, CLO1313_RS04920_CDS_1, CLO1313_RS05155_CDS_1